AGORA2 Ruminococcaceae nov ERR2230068: Thiamine metabolism
Organism: Ruminococcaceae nov ERR2230068
7 reactions and 8 genes.

- ATP + L-cysteine + 1-deoxy-D-xylulose 5-phosphate + L-tyrosine => 4-Hydroxy-benzyl alcohol + 4-Methyl-5-(2-phosphoethyl)-thiazole + L-alanine + AMP + CO2 + H2O + H+ + Diphosphate in the cytosol. thiazole phosphate synthesis, encoded by unknown gene and (ERR2230068.contigs.RAST.CDS.3038 or ERR2230068.contigs.RAST.CDS.3558 or ERR2230068.contigs.RAST.CDS.1378) and unknown genes.
- 2-Methyl-4-amino-5-hydroxymethylpyrimidine diphosphate + 4-Methyl-5-(2-phosphoethyl)-thiazole + H+ => Diphosphate + Thiamin monophosphate in the cytosol. thiamine-phosphate diphosphorylase (EC 2.5.1.3), encoded by ERR2230068.contigs.RAST.CDS.2097.
- ATP + Thiamin => AMP + H+ + Thiamine diphosphate in the cytosol. Thiamin Pyrophosphokinase (Ec 2.7.6.2), encoded by ERR2230068.contigs.RAST.CDS.3560.
- H2O + Thiamin => 4-Amino-5-hydroxymethyl-2-methylpyrimidine + 4-Methyl-5-(2-hydroxyethyl)-thiazole + H+ in the cytosol. thiaminase (EC 3.5.99.2), encoded by ERR2230068.contigs.RAST.CDS.1537.
- 4-Amino-5-hydroxymethyl-2-methylpyrimidine + ATP => 4-Amino-2-methyl-5-phosphomethylpyrimidine + ADP + H+ in the cytosol. hydroxymethylpyrimidine kinase (ATP) (EC 2.7.1.49), encoded by ERR2230068.contigs.RAST.CDS.2096.
- 4-Amino-2-methyl-5-phosphomethylpyrimidine + ATP => 2-Methyl-4-amino-5-hydroxymethylpyrimidine diphosphate + ADP in the cytosol. phosphomethylpyrimidine kinase (EC 2.7.4.7), encoded by ERR2230068.contigs.RAST.CDS.2096.
- 4-Methyl-5-(2-hydroxyethyl)-thiazole + ATP => 4-Methyl-5-(2-phosphoethyl)-thiazole + ADP + H+ in the cytosol. hydroxyethylthiazole kinase (EC 2.7.1.50), encoded by ERR2230068.contigs.RAST.CDS.2098.